D-Alanine metabolism in an organism or community that the file does not name
Subsystem of bin31.mdl (vicru93/Community-scale-metabolic-modelling-in-AD), a genome-scale metabolic model of an organism or community that the file does not name. It holds 3 reactions and 8 genes.
The model file names no subsystems; reactions are grouped by the subsystem or pathway that their identifiers have in BiGG, VMH, KEGG or MetaCyc, so a group may be only a fragment of its pathway.

1. alanine racemase (rxn00283_c0), EC 5.1.1.1
   L-Alanine <=> D-Alanine  (cytosol)
   Genes: bin31_SPAdes_re-assembly_contigs.fa_assembly.RAST.CDS.2475_mRNA and bin31_SPAdes_re-assembly_contigs.fa_assembly.RAST.CDS.2475

2. D-AlanineD-Alanine ligase (ADP-forming) (rxn00851_c0), EC 6.3.2.4
   ATP + 2 D-Alanine => ADP + Phosphate + H+ + Ala-Ala  (cytosol)
   Genes: bin31_SPAdes_re-assembly_contigs.fa_assembly.RAST.CDS.1542_mRNA and bin31_SPAdes_re-assembly_contigs.fa_assembly.RAST.CDS.2258 and bin31_SPAdes_re-assembly_contigs.fa_assembly.RAST.CDS.1542 and bin31_SPAdes_re-assembly_contigs.fa_assembly.RAST.CDS.2113 and bin31_SPAdes_re-assembly_contigs.fa_assembly.RAST.CDS.2113_mRNA and bin31_SPAdes_re-assembly_contigs.fa_assembly.RAST.CDS.2258_mRNA

3. pyruvate reversible transport via proton symport (rxn05469_c0)
   Pyruvate [extracellular space] + H+ [extracellular space] <=> Pyruvate [cytosol] + H+ [cytosol]